Synthesis and degradation of ketone bodies in an organism or community that the file does not name
Subsystem of Psychrobacter_sp_A19_bc63_testmultiplegenomes (TheMEMOLab/SalmonMicrobialGenomeAtlas_SMGA), a genome-scale metabolic model of an organism or community that the file does not name. It holds 3 reactions and 4 genes.
The model file names no subsystems; reactions are grouped by the subsystem or pathway that their identifiers have in BiGG, VMH, KEGG or MetaCyc, so a group may be only a fragment of its pathway.

- Hydroxymethylglutaryl CoA ⇌ Acetyl-CoA + Acetoacetate in the cytosol. S 3 hydroxy 3 methylglutaryl CoA acetoacetate lyase acetyl CoA forming (EC 4.1.3.4), encoded by Psychrobacter_sp._A19_bc63__testmultiplegenomes.RAST.CDS.348.
- Succinyl-CoA + Acetoacetate ⇌ Acetoacetyl-CoA + Succinate in the cytosol. succinyl CoA acetoacetate CoA transferase (EC 2.8.3.5), encoded by Psychrobacter_sp._A19_bc63__testmultiplegenomes.RAST.CDS.1061 or Psychrobacter_sp._A19_bc63__testmultiplegenomes.RAST.CDS.1060.
- NAD+ + (R)-3-Hydroxybutanoate ⇌ H+ + NADH + Acetoacetate in the cytosol. 3 Hydroxybutanoate NAD plus oxidoreductase (EC 1.1.1.30), encoded by Psychrobacter_sp._A19_bc63__testmultiplegenomes.RAST.CDS.1062.